modelSbo (franciscozorrilla/Chalmers-iGEM2018): One carbon pool by folate
Organism: an organism or community that the file does not name
26 reactions and 22 genes.

1. 5-formethyltetrahydrofolate cyclo-ligase (r_0084), EC 6.3.3.2
   5-formyltetrahydrofolic acid + ATP → 5,10-methenyl-THF + ADP + phosphate  (cytoplasm)
   Genes: KQC44215.1
   Note: Reaction included by getModelFromHomology

2. methenyltetrahydrofolate cyclohydrolase (r_0725), EC 1.5.1.5, 3.5.4.9, 6.3.4.3
   5,10-methenyl-THF + H2O ⇌ 10-formyl-THF + H+  (cytoplasm)
   Genes: KQC43697.1 or KQC45495.1 or KQC45496.1
   Note: Reaction included by getModelFromHomology

3. formate-tetrahydrofolate ligase (r_0446), EC 1.5.1.5, 3.5.4.9, 6.3.4.3
   ATP + formate + THF ⇌ 10-formyl-THF + ADP + phosphate  (cytoplasm)
   Genes: KQC43697.1 or KQC45495.1 or KQC45496.1
   Note: Reaction included by getModelFromHomology

4. glycinamide ribotide transformylase (r_0499), EC 2.1.2.2
   10-formyl-THF + 5-phospho-ribosyl-glycineamide → 5'-phosphoribosyl-N-formylglycineamide + H+ + THF  (cytoplasm)
   Genes: KQC44593.1
   Note: Reaction included by getModelFromHomology

5. glycine hydroxymethyltransferase (r_0502), EC 2.1.2.1
   L-serine + THF ⇌ 5,10-methylenetetrahydrofolate + H2O + L-glycine  (cytoplasm)
   Genes: KQC42182.1 or KQC45660.1
   Note: Reaction included by getModelFromHomology

6. 5,10-methylenetetrahydrofolate reductase (NADPH) (r_0080), EC 1.5.1.20
   5,10-methylenetetrahydrofolate + 2 H+ + NADPH → 5-methyltetrahydrofolate + NADP(+)  (cytoplasm)
   Genes: KQC40600.1 or KQC43986.1
   Note: Reaction included by getModelFromHomology

7. methylenetetrahydrofolate dehydrogenase (NADP) (r_0732), EC 1.5.1.5, 3.5.4.9, 6.3.4.3
   5,10-methylenetetrahydrofolate + NADP(+) ⇌ 5,10-methenyl-THF + NADPH  (cytoplasm)
   Genes: KQC43697.1 or KQC45495.1 or KQC45496.1
   Note: Reaction included by getModelFromHomology

8. methylenetetrahydrofolate dehydrogenase (NAD) (r_0731), EC 1.5.1.15
   5,10-methylenetetrahydrofolate + NAD → 5,10-methenyl-THF + NADH  (cytoplasm)
   Genes: KQC42555.1
   Note: Reaction included by getModelFromHomology

9. thymidylate synthase (r_1045), EC 2.1.1.45
   5,10-methylenetetrahydrofolate + dUMP → dihydrofolic acid + dTMP  (cytoplasm)
   Genes: KQC41076.1
   Note: Reaction included by getModelFromHomology

10. dihydrofolate reductase (r_0344), EC 1.5.1.3
   dihydrofolic acid + H+ + NADPH → NADP(+) + THF  (cytoplasm)
   Genes: KQC40932.1
   Note: Reaction included by getModelFromHomology

11. phosphoribosylaminoimidazolecarboxamide formyltransferase (r_0912), EC 2.1.2.3, 3.5.4.10
   10-formyl-THF + AICAR ⇌ phosphoribosyl-formamido-carboxamide + THF  (cytoplasm)
   Genes: KQC41874.1 or KQC42155.1
   Note: Reaction included by getModelFromHomology

12. inosine monophosphate cyclohydrolase (r_0570), EC 2.1.2.3, 3.5.4.10
   phosphoribosyl-formamido-carboxamide ⇌ H2O + IMP  (cytoplasm)
   Genes: KQC41874.1 or KQC42155.1
   Note: Reaction included by getModelFromHomology

13. dihydrofolate reductase (r_0345), EC 1.5.1.3
   dihydrofolic acid + H+ + NADPH → NADP(+) + THF  (mitochondrion)
   Genes: KQC40932.1
   Note: Reaction included by getModelFromHomology

14. methylenetetrahydrofolate dehydrogenase (NADP) (r_0733), EC 1.5.1.5, 3.5.4.9, 6.3.4.3
   5,10-methylenetetrahydrofolate + NADP(+) ⇌ 5,10-methenyl-THF + NADPH  (mitochondrion)
   Genes: KQC43697.1 or KQC45495.1 or KQC45496.1
   Note: Reaction included by getModelFromHomology

15. methenyltetrahydrifikate cyclohydrolase (r_0724), EC 1.5.1.5, 3.5.4.9, 6.3.4.3
   5,10-methenyl-THF + H2O ⇌ 10-formyl-THF + H+  (mitochondrion)
   Genes: KQC43697.1 or KQC45495.1 or KQC45496.1
   Note: Reaction included by getModelFromHomology

16. formate-tetrahydrofolate ligase (r_0447), EC 1.5.1.5, 3.5.4.9, 6.3.4.3
   ATP + formate + THF ⇌ 10-formyl-THF + ADP + phosphate  (mitochondrion)
   Genes: KQC43697.1 or KQC45495.1 or KQC45496.1
   Note: Reaction included by getModelFromHomology

17. methionyl-tRNA formyltransferase (r_0728), EC 2.1.2.9
   10-formyl-THF + Met-tRNA(Met) → fMet-tRNA(fMet) + H+ + THF  (mitochondrion)
   Genes: KQC45407.1
   Note: Reaction included by getModelFromHomology

18. glycine cleavage system (r_0501), EC 1.4.4.2, 1.8.1.4, 2.1.2.10
   L-glycine + NAD + THF → 5,10-methylenetetrahydrofolate + ammonium + CO2 + NADH  (mitochondrion)
   Genes: (KQC45714.1 and KQC44949.1 and KQC40606.1) or (KQC44174.1 and KQC41939.1)
   Note: Reaction included by getModelFromHomology

19. glycine hydroxymethyltransferase (r_0503), EC 2.1.2.1
   L-serine + THF ⇌ 5,10-methylenetetrahydrofolate + H2O + L-glycine  (mitochondrion)
   Genes: KQC42182.1 or KQC45660.1
   Note: Reaction included by getModelFromHomology

20. glycine-cleavage complex (lipoamide) (r_0504), EC 1.4.4.2, 1.8.1.4, 2.1.2.10
   H+ + L-glycine + lipoamide → CO2 + S(8)-aminomethyldihydrolipoamide  (mitochondrion)
   Genes: (KQC45714.1 and KQC44949.1 and KQC40606.1) or (KQC44174.1 and KQC41939.1)
   Note: Reaction included by getModelFromHomology

21. glycine-cleavage system (lipoamide) (r_0509), EC 1.4.4.2, 1.8.1.4, 2.1.2.10
   S(8)-aminomethyldihydrolipoamide + THF → 5,10-methylenetetrahydrofolate + ammonium + dihydrolipoamide  (mitochondrion)
   Genes: (KQC45714.1 and KQC44949.1 and KQC40606.1) or (KQC44174.1 and KQC41939.1)
   Note: Reaction included by getModelFromHomology

22. glycine-cleavage complex (lipoamide) (r_0505), EC 1.2.4.2, 1.4.4.2, 1.8.1.4, 2.1.2.10, 2.3.1.61
   dihydrolipoamide + NAD → H+ + lipoamide + NADH  (mitochondrion)
   Genes: (KQC44174.1 and KQC41939.1) or (KQC44174.1 and KQC43321.1) or (KQC44827.1 and KQC40606.1) or (KQC45714.1 and KQC44949.1 and KQC40606.1)
   Note: Reaction included by getModelFromHomology

23. glycine-cleavage complex (lipoylprotein) (r_0506), EC 1.4.4.2, 1.8.1.4, 2.1.2.10
   H+ + L-glycine + lipoylprotein → CO2 + S(8)-aminomethyldihydrolipoylprotein  (mitochondrion)
   Genes: (KQC45714.1 and KQC44949.1 and KQC40606.1) or (KQC44174.1 and KQC41939.1)
   Note: Reaction included by getModelFromHomology

24. glycine-cleavage complex (lipoylprotein) (r_0507), EC 1.4.4.2, 1.8.1.4, 2.1.2.10
   S(8)-aminomethyldihydrolipoylprotein + THF → 5,10-methylenetetrahydrofolate + ammonium + dihydrolipoylprotein  (mitochondrion)
   Genes: (KQC45714.1 and KQC44949.1 and KQC40606.1) or (KQC44174.1 and KQC41939.1)
   Note: Reaction included by getModelFromHomology

25. glycine-cleavage complex (lipoylprotein) (r_0508), EC 1.4.4.2, 1.8.1.4, 2.1.2.10
   dihydrolipoylprotein + NAD → H+ + lipoylprotein + NADH  (mitochondrion)
   Genes: (KQC45714.1 and KQC44949.1 and KQC40606.1) or (KQC44174.1 and KQC41939.1)
   Note: Reaction included by getModelFromHomology

26. tetrahydrofolate aminomethyltransferase (r_1030), EC 1.4.4.2, 1.8.1.4, 2.1.2.10
   5,10-methenyl-THF + H2O → 5-formyltetrahydrofolic acid + H+  (mitochondrion)
   Genes: (KQC45714.1 and KQC44949.1 and KQC40606.1) or (KQC44174.1 and KQC41939.1)
   Note: Reaction included by getModelFromHomology

Genes: KQC40600.1, KQC43986.1, KQC44215.1, KQC40932.1, KQC43697.1, KQC45495.1, KQC45496.1, KQC44593.1, KQC45714.1, KQC44949.1, KQC40606.1, KQC44174.1, KQC41939.1, KQC42182.1, KQC45660.1, KQC43321.1, KQC44827.1, KQC41874.1, KQC42155.1, KQC45407.1, KQC42555.1, KQC41076.1